One subsystem of 290338.8 (emmamglass/ProbioticsAndWomensHealth), a genome-scale metabolic model of Citrobacter koseri ATCC BAA-895: 3 reactions and 4 genes.
The model file names no subsystems; reactions are grouped by the subsystem or pathway that their identifiers have in BiGG, VMH, KEGG or MetaCyc, so a group may be only a fragment of its pathway.
The model names genes by KEGG entries, such as cko:CKO_01253. These are probably homologs, not this organism's own genes.

reaction | equation | compartment | EC | gene rule | PMID
Isochorismate Pyruvate-Lyase (Salicylate-Forming) | Isochorismate → SALC + Pyruvate | cytosol | 4.2.99.21 | cko:CKO_01253 or cko:CKO_00916 | -
Isochorismate pyruvate-hydrolase | H2O + Isochorismate ⇌ 2,3-Dihydroxy-2,3-dihydrobenzoate + Pyruvate | cytosol | 3.3.2.1 | cko:CKO_02566 | -
(2S,3S)-2,3-dihydro-2,3-dihydroxybenzoate:NAD+ oxidoreductase | NAD + 2,3-Dihydroxy-2,3-dihydrobenzoate → 2,3-Dihydroxybenzoate + NADH + H+ | cytosol | 1.3.1.28 | cko:CKO_02565 | -

Subsystem: Biosynthesis of siderophore group nonribosomal peptides